Monobactam biosynthesis - Shewanella baltica OS117
KEGG pathway sbs00261
Organism: Shewanella baltica OS117 (Prokaryotes > Bacteria > other Gammaproteobacteria > Shewanella)
Projected from a reference pathway through KEGG orthologs, so not all of it need apply to this organism.
Only part of this genome's gene assignments is listed here.
Class: Metabolism > Biosynthesis of other secondary metabolites

[Reactions]
- L-Aspartate => 4-Phospho-L-aspartate. ATP + L-Aspartate <=> ADP + 4-Phospho-L-aspartate (R00480, EC 2.7.2.4). Catalysed by aspartate kinase: Sbal117_0712, Sbal117_3255; bifunctional aspartokinase / homoserine dehydrogenase 1: Sbal117_1328; bifunctional aspartokinase / homoserine dehydrogenase 2: Sbal117_3932.
- Sulfate => Adenylyl sulfate. ATP + Sulfate <=> Diphosphate + Adenylyl sulfate (R00529, EC 2.7.7.4). Catalysed by sulfate adenylyltransferase subunit 1: Sbal117_3547; sulfate adenylyltransferase subunit 2: Sbal117_3548.
- Pyruvate + L-Aspartate 4-semialdehyde => (2S,4S)-4-Hydroxy-2,3,4,5-tetrahydrodipicolinate. L-Aspartate 4-semialdehyde + Pyruvate <=> (2S,4S)-4-Hydroxy-2,3,4,5-tetrahydrodipicolinate + H2O (R10147, EC 4.3.3.7). Catalysed by 4-hydroxy-tetrahydrodipicolinate synthase: Sbal117_2689.
- (2S,4S)-4-Hydroxy-2,3,4,5-tetrahydrodipicolinate => 2,3,4,5-Tetrahydrodipicolinate. 2,3,4,5-Tetrahydrodipicolinate + NAD+ + H2O <=> (2S,4S)-4-Hydroxy-2,3,4,5-tetrahydrodipicolinate + NADH + H+ (R04198, EC 1.17.1.8). Catalysed by 4-hydroxy-tetrahydrodipicolinate reductase: Sbal117_3445.
- (2S,4S)-4-Hydroxy-2,3,4,5-tetrahydrodipicolinate => 2,3,4,5-Tetrahydrodipicolinate. 2,3,4,5-Tetrahydrodipicolinate + NADP+ + H2O <=> (2S,4S)-4-Hydroxy-2,3,4,5-tetrahydrodipicolinate + NADPH + H+ (R04199, EC 1.17.1.8). Catalysed by 4-hydroxy-tetrahydrodipicolinate reductase: Sbal117_3445.

[Other genes on the map]
- Sbal117_2880: aspartate-semialdehyde dehydrogenase [K00133; EC 1.2.1.11]
